SRR9205571.asm1 (Gibbons-Lab/2021_microbiome_course_data): Sterol Biosynthesis
Organism: an organism or community that the file does not name
4 reactions and 1 gene.
The model file names no subsystems; reactions are grouped by the subsystem or pathway that their identifiers have in BiGG, VMH, KEGG or MetaCyc, so a group may be only a fragment of its pathway.

1. Hydroxymethylglutaryl CoA reductase, EC 1.1.1.34
   Coenzyme A + R Mevalonate + 2 Nicotinamide adenine dinucleotide phosphate <=> 2 H+ + Hydroxymethylglutaryl CoA + 2 Nicotinamide adenine dinucleotide phosphate - reduced  (cytosol)

2. Mevalonate kinase  atp, EC 2.7.1.36
   ATP + R Mevalonate => R 5 Phosphomevalonate + ADP + H+  (cytosol)
   Genes: k141_57_97

3. Phosphomevalonate kinase, EC 2.7.4.2
   R 5 Phosphomevalonate + ATP => R 5 Diphosphomevalonate + ADP  (cytosol)

4. Diphosphomevalonate decarboxylase, EC 4.1.1.33
   R 5 Diphosphomevalonate + ATP => ADP + CO2 + Isopentenyl diphosphate + Phosphate  (cytosol)